# Degradation of aromatic compounds - Caminicella sporogenes
KEGG pathway cspo01220
Organism: Caminicella sporogenes (Prokaryotes > Bacteria > Clostridia > Caminicella)
Genes are placed on KEGG's reference pathway by orthology. The organism may not use every step.
Class: Pathway map

## Reactions
* Acetaldehyde => Acetyl-CoA. Acetaldehyde + CoA + NAD+ <=> Acetyl-CoA + NADH + H+ (R00228, EC 1.2.1.10). Catalysed by acetaldehyde dehydrogenase / alcohol dehydrogenase: adhE (QNI18_06700).
* 1-Hydroxymethylnaphthalene => 1-Naphthaldehyde. 1-Hydroxymethylnaphthalene + NAD+ <=> 1-Naphthaldehyde + NADH + H+ (R06917, EC 1.1.1.1). Catalysed by acetaldehyde dehydrogenase / alcohol dehydrogenase: adhE.
* (2-Naphthyl)methanol => 2-Naphthaldehyde. (2-Naphthyl)methanol + NAD+ <=> 2-Naphthaldehyde + NADH + H+ (R06927, EC 1.1.1.1). Catalysed by acetaldehyde dehydrogenase / alcohol dehydrogenase: adhE.
